Pathway: Microbial metabolism in diverse environments - Streptomyces nigra (part 2 of 2)
KEGG pathway snz01120
Organism: Streptomyces nigra (Prokaryotes > Bacteria > Actinomycetota > Streptomyces)
Derived from the reference map by orthology, which does not show that the pathway is active here.
Only part of this genome's gene assignments is listed here.

Further reactions:
  4-Aminobutanoate <=> Succinate semialdehyde. 4-Aminobutanoate + 2-Oxoglutarate <=> Succinate semialdehyde + L-Glutamate (R01648, EC 2.6.1.19). Catalysed by 4-aminobutyrate aminotransferase: DC008_28215; 4-aminobutyrate aminotransferase / (S)-3-amino-2-methylpropionate transaminase / 5-aminovalerate transaminase: gabT.
  L-Glutamate <=> L-Glutamyl-tRNA(Glu). tRNA(Glu) + L-Glutamate + ATP <=> L-Glutamyl-tRNA(Glu) + Diphosphate + AMP (R05578, EC 6.1.1.17). Catalysed by glutamyl-tRNA synthetase: DC008_24900.
  L-Glutamyl-tRNA(Glu) <=> (S)-4-Amino-5-oxopentanoate. L-Glutamyl-tRNA(Glu) + NADPH + H+ <=> (S)-4-Amino-5-oxopentanoate + tRNA(Glu) + NADP+ (R04109, EC 1.2.1.70). Catalysed by glutamyl-tRNA reductase: DC008_19760.
  (S)-4-Amino-5-oxopentanoate <=> 5-Aminolevulinate. 5-Aminolevulinate <=> (S)-4-Amino-5-oxopentanoate (R02272, EC 5.4.3.8). Catalysed by glutamate-1-semialdehyde 2,1-aminomutase: hemL (DC008_19955).
  5-Aminolevulinate <=> Porphobilinogen. 2 5-Aminolevulinate <=> Porphobilinogen + 2 H2O (R00036, EC 4.2.1.24). Catalysed by porphobilinogen synthase: DC008_19795.
  Porphobilinogen <=> Hydroxymethylbilane. 4 Porphobilinogen + H2O <=> Hydroxymethylbilane + 4 Ammonia (R00084, EC 2.5.1.61). Catalysed by hydroxymethylbilane synthase: DC008_19765, hemC (DC008_32050).
  Hydroxymethylbilane <=> Uroporphyrinogen III. Hydroxymethylbilane <=> Uroporphyrinogen III + H2O (R03165, EC 4.2.1.75). Catalysed by uroporphyrinogen-III synthase: DC008_13070; uroporphyrinogen III methyltransferase / synthase: DC008_19770.
  Uroporphyrinogen III <=> Precorrin 2. 2 S-Adenosyl-L-methionine + Uroporphyrinogen III <=> 2 S-Adenosyl-L-homocysteine + Precorrin 2 (R03194, EC 2.1.1.107). Catalysed by uroporphyrin-III C-methyltransferase / precorrin-2 dehydrogenase / sirohydrochlorin ferrochelatase: cobA (DC008_05790); uroporphyrinogen III methyltransferase / synthase: DC008_19770.
  Precorrin 2 <=> Sirohydrochlorin. Precorrin 2 + NAD+ <=> Sirohydrochlorin + NADH + H+ (R03947, EC 1.3.1.76). Catalysed by uroporphyrin-III C-methyltransferase / precorrin-2 dehydrogenase / sirohydrochlorin ferrochelatase: cobA.
  3-Phospho-D-glycerate <=> 3-Phosphonooxypyruvate. 3-Phospho-D-glycerate + NAD+ <=> 3-Phosphonooxypyruvate + NADH + H+ (R01513, EC 1.1.1.95). Catalysed by D-3-phosphoglycerate dehydrogenase / 2-oxoglutarate reductase: DC008_11510, DC008_24730.
  D-Fructose 6-phosphate <=> D-Erythrose 4-phosphate. D-Fructose 6-phosphate + Orthophosphate <=> Acetyl phosphate + D-Erythrose 4-phosphate + H2O (R00761, EC 4.1.2.22). Catalysed by xylulose-5-phosphate/fructose-6-phosphate phosphoketolase: DC008_31070.
  D-Fructose 6-phosphate <=> D-Fructose 1,6-bisphosphate. Diphosphate + D-Fructose 6-phosphate <=> Orthophosphate + D-Fructose 1,6-bisphosphate (R00764, EC 2.7.1.90). Catalysed by ATP-dependent phosphofructokinase / diphosphate-dependent phosphofructokinase: DC008_04275, DC008_08995, DC008_24325.
  D-Ribose 5-phosphate <=> 5-Phospho-alpha-D-ribose 1-diphosphate. ATP + D-Ribose 5-phosphate <=> AMP + 5-Phospho-alpha-D-ribose 1-diphosphate (R01049, EC 2.7.6.1). Catalysed by ribose-phosphate pyrophosphokinase: DC008_14170, DC008_31375.
  Hydrogen sulfide + O-Acetyl-L-serine <=> Acetate + L-Cysteine. O-Acetyl-L-serine + Hydrogen sulfide <=> L-Cysteine + Acetate (R00897, EC 2.5.1.47). Catalysed by cysteine synthase: DC008_33315.
  L-Serine <=> 5,10-Methylenetetrahydromethanopterin. L-Serine + 5,6,7,8-Tetrahydromethanopterin <=> 5,10-Methylenetetrahydromethanopterin + Glycine + H2O (R09099, EC 2.1.2.1). Catalysed by glycine hydroxymethyltransferase: DC008_21515, DC008_23965, DC008_24510.
  2-Phospho-D-glycerate <=> 3-Phospho-D-glycerate (R01518, EC 5.4.2.11). Catalysed by 2,3-bisphosphoglycerate-dependent phosphoglycerate mutase: DC008_15765.
  alpha-D-Glucose 6-phosphate <=> beta-D-Fructose 6-phosphate (R02740, EC 5.3.1.9). Catalysed by glucose-6-phosphate isomerase: DC008_07965, DC008_29110.
  Homogentisate <=> 4-Maleylacetoacetate. Homogentisate + Oxygen <=> 4-Maleylacetoacetate (R02519, EC 1.13.11.5). Catalysed by homogentisate 1,2-dioxygenase: hmgA (DC008_06675).
  Maleylpyruvate <=> 3-Fumarylpyruvate (R03868, EC 5.2.1.4). Catalysed by maleylpyruvate isomerase: DC008_08045.
  4-Hydroxybenzoate <=> Phenol. 4-Hydroxybenzoate <=> Phenol + CO2 (R01238, EC 4.1.1.61). Catalysed by flavin prenyltransferase: DC008_20030.
  3,4-Dihydroxybenzoate <=> 3-Carboxy-cis,cis-muconate. 3,4-Dihydroxybenzoate + Oxygen <=> 3-Carboxy-cis,cis-muconate (R01631, EC 1.13.11.3). Catalysed by protocatechuate 3,4-dioxygenase, alpha subunit: pcaG (DC008_29380); protocatechuate 3,4-dioxygenase, beta subunit: pcaH (DC008_29385).
  Formate <=> CO2. Formate + NAD+ <=> H+ + CO2 + NADH (R00519, EC 1.17.1.9). Catalysed by formate dehydrogenase subunit gamma: DC008_06485.
  4-Hydroxybenzoate <=> 3,4-Dihydroxybenzoate. 4-Hydroxybenzoate + Oxygen + NADPH + H+ <=> 3,4-Dihydroxybenzoate + NADP+ + H2O (R01298, EC 1.14.13.2). Catalysed by p-hydroxybenzoate 3-monooxygenase: DC008_04625, DC008_31000.
  Formaldehyde <=> Formate. Formaldehyde + NAD+ + H2O <=> Formate + NADH + H+ (R00604, EC 1.2.1.46). Catalysed by glutathione-independent formaldehyde dehydrogenase: fdhA (DC008_08115).
  S-(Hydroxymethyl)glutathione <=> S-Formylglutathione. S-(Hydroxymethyl)glutathione + NAD+ <=> S-Formylglutathione + NADH + H+ (R06983, EC 1.1.1.284). Catalysed by S-(hydroxymethyl)glutathione dehydrogenase / alcohol dehydrogenase: DC008_06625, DC008_09825.
  3-Hydroxybenzaldehyde <=> 3-Hydroxybenzoate. 3-Hydroxybenzaldehyde + NAD+ + H2O <=> 3-Hydroxybenzoate + NADH + H+ (R07667, EC 1.2.1.28). Catalysed by benzaldehyde dehydrogenase (NAD): DC008_31005.
  4-Hydroxybenzaldehyde <=> 4-Hydroxybenzoate. 4-Hydroxybenzaldehyde + NAD+ + H2O <=> 4-Hydroxybenzoate + NADH + H+ (R01293, EC 1.2.1.28). Catalysed by benzaldehyde dehydrogenase (NAD): DC008_31005.
  D-Gluconic acid <=> 6-Phospho-D-gluconate. ATP + D-Gluconic acid <=> ADP + 6-Phospho-D-gluconate (R01737, EC 2.7.1.12). Catalysed by gluconokinase: DC008_06470, DC008_33060.
  2-Dehydro-3-deoxy-D-gluconate <=> (4S)-4,6-Dihydroxy-2,5-dioxohexanoate. 2-Dehydro-3-deoxy-D-gluconate + NAD+ <=> (4S)-4,6-Dihydroxy-2,5-dioxohexanoate + NADH + H+ (R01542, EC 1.1.1.127). Catalysed by 2-dehydro-3-deoxy-D-gluconate 5-dehydrogenase: DC008_34850.
  L-Aspartate 4-semialdehyde <=> (2S,4S)-4-Hydroxy-2,3,4,5-tetrahydrodipicolinate. L-Aspartate 4-semialdehyde + Pyruvate <=> (2S,4S)-4-Hydroxy-2,3,4,5-tetrahydrodipicolinate + H2O (R10147, EC 4.3.3.7). Catalysed by 4-hydroxy-tetrahydrodipicolinate synthase: dapA (DC008_07760), DC008_25880.
  L-2,4-Diaminobutanoate <=> 1,3-Diaminopropane. L-2,4-Diaminobutanoate <=> 1,3-Diaminopropane + CO2 (R07650, EC 4.1.1.86). Catalysed by L-2,4-diaminobutyrate decarboxylase: DC008_08400.
  Ectoine <=> 5-Hydroxyectoine. Ectoine + 2-Oxoglutarate + Oxygen <=> 5-Hydroxyectoine + Succinate + CO2 (R08050, EC 1.14.11.55). Catalysed by ectoine hydroxylase: thpD (DC008_07570).
  3-Hydroxypimeloyl-CoA <=> 3-Oxopimeloyl-CoA. 3-Hydroxypimeloyl-CoA + NAD+ <=> 3-Oxopimeloyl-CoA + NADH + H+ (R05305, EC 1.1.1.35). Catalysed by 3-hydroxyacyl-CoA dehydrogenase / enoyl-CoA hydratase / 3-hydroxybutyryl-CoA epimerase: DC008_29515.
  3-Oxopimeloyl-CoA <=> Glutaryl-CoA. 3-Oxopimeloyl-CoA + CoA <=> Glutaryl-CoA + Acetyl-CoA (R05586, EC 2.3.1.16). Catalysed by acetyl-CoA acyltransferase: DC008_08460, DC008_09960, DC008_04700, DC008_26995.
  Urate <=> 5-Hydroxyisourate. Urate + Oxygen + H2O <=> 5-Hydroxyisourate + Hydrogen peroxide (R02106, EC 1.7.3.3). Catalysed by urate oxidase: pucL (DC008_27920).
  5-Hydroxyisourate <=> 5-Hydroxy-2-oxo-4-ureido-2,5-dihydro-1H-imidazole-5-carboxylate. 5-Hydroxyisourate + H2O <=> 5-Hydroxy-2-oxo-4-ureido-2,5-dihydro-1H-imidazole-5-carboxylate (R06601, EC 3.5.2.17). Catalysed by 5-hydroxyisourate hydrolase: uraH (DC008_27915).
  5-Hydroxy-2-oxo-4-ureido-2,5-dihydro-1H-imidazole-5-carboxylate <=> (S)-Allantoin. 5-Hydroxy-2-oxo-4-ureido-2,5-dihydro-1H-imidazole-5-carboxylate <=> (S)-Allantoin + CO2 (R06604, EC 4.1.1.97). Catalysed by 2-oxo-4-hydroxy-4-carboxy-5-ureidoimidazoline decarboxylase: DC008_21675, uraD (DC008_27910).
  (S)-Allantoin <=> Allantoate. (S)-Allantoin + H2O <=> Allantoate (R02425, EC 3.5.2.5). Catalysed by allantoinase: allB (DC008_28050).
  Allantoate <=> (S)-Ureidoglycolate + Urea. Allantoate + H2O <=> (S)-Ureidoglycolate + Urea (R02422, EC 3.5.3.4). Catalysed by allantoicase: alc (DC008_28055).
  Urea <=> HCO3- + Ammonia. Urea + 2 H2O <=> HCO3- + 2 Ammonia (R13420, EC 3.5.1.5). Catalysed by urease subunit alpha: DC008_04355, DC008_24795; urease subunit beta: DC008_04360; urease subunit gamma: DC008_04365; urease subunit gamma/beta: ureA (DC008_24790).
  Ammonia <=> L-Glutamine. ATP + L-Glutamate + Ammonia <=> ADP + Orthophosphate + L-Glutamine (R00253, EC 6.3.1.2). Catalysed by glutamine synthetase: DC008_06090, glnA (DC008_09375), DC008_09425, glnA (DC008_09555), DC008_29865.
  1,3,7-Trimethyluric acid <=> 3,6,8-Trimethylallantoin. 1,3,7-Trimethyluric acid + Oxygen + 2 H2O <=> 3,6,8-Trimethylallantoin + CO2 + Hydrogen peroxide (R07981, EC 1.7.3.3). Catalysed by urate oxidase: pucL.
  Acrylic acid <=> Acrylamide. Acrylic acid + Ammonia <=> Acrylamide + H2O (R05551, EC 3.5.1.4). Catalysed by amidase: DC008_20315, DC008_30500, DC008_30845.
  O-Succinyl-L-homoserine + Hydrogen sulfide <=> L-Homocysteine + Succinate (R01288, EC 2.5.1.48). Catalysed by cystathionine gamma-synthase: DC008_22095.
  Anthranilate <=> Anthraniloyl-CoA. ATP + Anthranilate + CoA <=> AMP + Diphosphate + Anthraniloyl-CoA (R00982, EC 6.2.1.32). Catalysed by 2-aminobenzoate-CoA ligase: DC008_26840.
  Anthraniloyl-CoA <=> 2-Amino-5-oxocyclohex-1-enecarbonyl-CoA. Anthraniloyl-CoA + Oxygen + 2 NADH + 2 H+ <=> 2-Amino-5-oxocyclohex-1-enecarbonyl-CoA + H2O + 2 NAD+ (R03998, EC 1.14.13.40). Catalysed by anthraniloyl-CoA monooxygenase: DC008_26830.
  Anthraniloyl-CoA <=> 2-Amino-5-oxocyclohex-1-enecarbonyl-CoA. Anthraniloyl-CoA + Oxygen + 2 NADPH + 2 H+ <=> 2-Amino-5-oxocyclohex-1-enecarbonyl-CoA + H2O + 2 NADP+ (R03999, EC 1.14.13.40). Catalysed by anthraniloyl-CoA monooxygenase: DC008_26830.
  Thiosulfate <=> Sulfite. Thiosulfate + Cyanide ion <=> Sulfite + Thiocyanate (R01931, EC 2.8.1.1). Catalysed by thiosulfate/3-mercaptopyruvate sulfurtransferase: DC008_15985, DC008_26420.
  2-Dehydro-3-deoxy-L-galactonate <=> (4S)-4,6-Dihydroxy-2,5-dioxohexanoate. 2-Dehydro-3-deoxy-L-galactonate + NAD+ <=> (4S)-4,6-Dihydroxy-2,5-dioxohexanoate + NADH + H+ (R11035, EC 1.1.1.389). Catalysed by 2-dehydro-3-deoxy-L-galactonate 5-dehydrogenase: DC008_34845.
  Parapyruvate <=> Pyruvate. Parapyruvate <=> 2 Pyruvate (R00008, EC 4.1.3.17). Catalysed by 4-hydroxy-4-methyl-2-oxoglutarate aldolase: DC008_30115.
  D-Glucose 1-phosphate <=> UDP-glucose. UTP + D-Glucose 1-phosphate <=> Diphosphate + UDP-glucose (R00289, EC 2.7.7.9). Catalysed by UTP--glucose-1-phosphate uridylyltransferase: galU (DC008_14470).
  UDP-glucose <=> UDP-glucuronate. UDP-glucose + H2O + 2 NAD+ <=> UDP-glucuronate + 2 NADH + 2 H+ (R00286, EC 1.1.1.22). Catalysed by UDPglucose 6-dehydrogenase: DC008_13750.
  4-Carboxy-4-hydroxy-2-oxoadipate <=> Pyruvate + Oxaloacetate. 4-Carboxy-4-hydroxy-2-oxoadipate <=> Oxaloacetate + Pyruvate (R00350, EC 4.1.3.17). Catalysed by 4-hydroxy-4-methyl-2-oxoglutarate aldolase: DC008_30115.
  O-Phospho-L-serine <=> L-Serine. O-Phospho-L-serine + H2O <=> L-Serine + Orthophosphate (R00582, EC 3.1.3.3). Catalysed by phosphoserine phosphatase: serB (DC008_07235).
  (R)-Lactate <=> Pyruvate. (R)-Lactate + NAD+ <=> Pyruvate + NADH + H+ (R00704, EC 1.1.1.28). Catalysed by D-lactate dehydrogenase: DC008_08990.
  Ethanol <=> Acetaldehyde. Ethanol + NADP+ <=> Acetaldehyde + NADPH + H+ (R00746, EC 1.1.1.2). Catalysed by alcohol dehydrogenase (NADP+): DC008_22055.
  Ethanol <=> Acetaldehyde. Ethanol + NAD+ <=> Acetaldehyde + NADH + H+ (R00754, EC 1.1.1.1). Catalysed by S-(hydroxymethyl)glutathione dehydrogenase / alcohol dehydrogenase: DC008_06625, DC008_09825; acetaldehyde dehydrogenase / alcohol dehydrogenase: DC008_00500; alcohol dehydrogenase, propanol-preferring: DC008_00430, DC008_01095, DC008_12045, DC008_30700, DC008_31750.
  D-Fructose 1-phosphate <=> Glycerone phosphate. D-Fructose 1-phosphate <=> Glycerone phosphate + D-Glyceraldehyde (R02568, EC 4.1.2.13). Catalysed by fructose-bisphosphate aldolase, class II: DC008_03325, DC008_18570.
  alpha-D-Glucose <=> beta-D-Glucose (R01602, EC 5.1.3.3). Catalysed by aldose 1-epimerase: DC008_10220, DC008_10305, DC008_18560.
  beta-D-Glucose <=> beta-D-Glucose 6-phosphate. ATP + beta-D-Glucose <=> ADP + beta-D-Glucose 6-phosphate (R01600, EC 2.7.1.2). Catalysed by glucokinase: DC008_03555, DC008_09030, DC008_15485, DC008_28090.
  beta-D-Glucose <=> beta-D-Glucose 6-phosphate. Polyphosphate + beta-D-Glucose <=> Polyphosphate + beta-D-Glucose 6-phosphate (R02187, EC 2.7.1.63). Catalysed by polyphosphate glucokinase: DC008_22485.
  alpha-D-Glucose <=> alpha-D-Glucose 6-phosphate. ATP + alpha-D-Glucose <=> ADP + alpha-D-Glucose 6-phosphate (R01786, EC 2.7.1.2). Catalysed by glucokinase: DC008_03555, DC008_09030, DC008_15485, DC008_28090.
  alpha-D-Glucose <=> alpha-D-Glucose 6-phosphate. Polyphosphate + alpha-D-Glucose <=> Polyphosphate + alpha-D-Glucose 6-phosphate (R02189, EC 2.7.1.63). Catalysed by polyphosphate glucokinase: DC008_22485.
  D-Glucose 1-phosphate <=> alpha-D-Glucose 6-phosphate (R00959, EC 5.4.2.2). Catalysed by phosphoglucomutase: DC008_33070.
  Butanal <=> Butanoyl-CoA. Butanal + CoA + NAD+ <=> Butanoyl-CoA + NADH + H+ (R01172, EC 1.2.1.10). Catalysed by acetaldehyde dehydrogenase / alcohol dehydrogenase: DC008_00500.
  Butanoyl-CoA <=> Crotonoyl-CoA. Butanoyl-CoA + NADP+ <=> Crotonoyl-CoA + NADPH + H+ (R09738, EC 1.3.1.86). Catalysed by crotonyl-CoA reductase: ccrA (DC008_28375).
  myo-Inositol <=> 2,4,6/3,5-Pentahydroxycyclohexanone. myo-Inositol + NAD+ <=> 2,4,6/3,5-Pentahydroxycyclohexanone + NADH + H+ (R01183, EC 1.1.1.18). Catalysed by myo-inositol 2-dehydrogenase / D-chiro-inositol 1-dehydrogenase: DC008_28080, DC008_30055, DC008_30065.
  2,4,6/3,5-Pentahydroxycyclohexanone <=> 3D-3,5/4-Trihydroxycyclohexane-1,2-dione. 2,4,6/3,5-Pentahydroxycyclohexanone <=> 3D-3,5/4-Trihydroxycyclohexane-1,2-dione + H2O (R02782, EC 4.2.1.44). Catalysed by inosose dehydratase: DC008_30050.
  3D-3,5/4-Trihydroxycyclohexane-1,2-dione <=> 5-Deoxy-D-glucuronate. 3D-3,5/4-Trihydroxycyclohexane-1,2-dione + H2O <=> 5-Deoxy-D-glucuronate (R08603, EC 3.7.1.22). Catalysed by 3D-(3,5/4)-trihydroxycyclohexane-1,2-dione acylhydrolase (decyclizing): iolD (DC008_30015).
  5-Deoxy-D-glucuronate <=> 2-Deoxy-5-keto-D-gluconic acid (R08503, EC 5.3.1.30). Catalysed by 5-deoxy-glucuronate isomerase: iolB (DC008_30020).
  2-Deoxy-5-keto-D-gluconic acid <=> 2-Deoxy-5-keto-D-gluconic acid 6-phosphate. 2-Deoxy-5-keto-D-gluconic acid + ATP <=> 2-Deoxy-5-keto-D-gluconic acid 6-phosphate + ADP (R05661, EC 2.7.1.92). Catalysed by 5-dehydro-2-deoxygluconokinase: iolC (DC008_12030), iolC (DC008_30030).
  Benzoyl phosphate <=> Benzoate. Benzoyl phosphate + H2O <=> Benzoate + Orthophosphate (R01421, EC 3.6.1.7). Catalysed by acylphosphatase: DC008_25110.
  Cholesterol <=> Cholest-4-en-3-one. Cholesterol + Oxygen <=> Cholest-4-en-3-one + Hydrogen peroxide (R01459, EC 1.1.3.6). Catalysed by cholesterol oxidase: DC008_21225, DC008_32925.
  Cholest-4-en-3-one <=> Delta4-Dafachronic acid. Cholest-4-en-3-one + 6 Reduced ferredoxin + 6 H+ + 3 Oxygen <=> Delta4-Dafachronic acid + 6 Oxidized ferredoxin + 4 H2O (R11357, EC 1.14.15.29). Catalysed by cholest-4-en-3-one 26-monooxygenase: DC008_09955.
  Delta4-Dafachronic acid <=> (25S)-3-Oxocholest-4-en-26-oyl-CoA. ATP + Delta4-Dafachronic acid + CoA <=> AMP + Diphosphate + (25S)-3-Oxocholest-4-en-26-oyl-CoA (R10770, EC 6.2.1.42). Catalysed by 3-oxocholest-4-en-26-oate---CoA ligase: DC008_02735.
  (25S)-3-Oxocholest-4-en-26-oyl-CoA <=> 3-Oxocholest-4,24-dien-26-oyl-CoA. (25S)-3-Oxocholest-4-en-26-oyl-CoA + Acceptor <=> 3-Oxocholest-4,24-dien-26-oyl-CoA + Reduced acceptor (R13463, EC 1.3.99.-). Catalysed by 3-oxocholest-4-en-26-oyl-CoA dehydrogenase beta subunit: DC008_17770.
  (25R)-3-Oxocholest-4-en-26-oate <=> (25R)-3-Oxocholest-4-en-26-oyl-CoA. (25R)-3-Oxocholest-4-en-26-oate + ATP + CoA <=> (25R)-3-Oxocholest-4-en-26-oyl-CoA + AMP + Diphosphate (R13461, EC 6.2.1.42). Catalysed by 3-oxocholest-4-en-26-oate---CoA ligase: DC008_02735.
  Pyridoxine <=> Pyridoxal. Pyridoxine + NADP+ <=> Pyridoxal + NADPH + H+ (R01708, EC 1.1.1.65). Catalysed by pyridoxine 4-dehydrogenase: DC008_02590, DC008_33455.
  Pyridoxamine <=> Pyridoxal. Pyridoxamine + H2O + Oxygen <=> Pyridoxal + Ammonia + Hydrogen peroxide (R01710, EC 1.4.3.5). Catalysed by pyridoxamine 5'-phosphate oxidase: DC008_14920, pdxH (DC008_15120).
  Pyridoxine <=> Pyridoxal. Pyridoxine + Oxygen <=> Pyridoxal + Hydrogen peroxide (R01711, EC 1.4.3.5). Catalysed by pyridoxamine 5'-phosphate oxidase: DC008_14920, pdxH.
  L-Homoserine <=> O-Phospho-L-homoserine. ATP + L-Homoserine <=> ADP + O-Phospho-L-homoserine (R01771, EC 2.7.1.39). Catalysed by homoserine kinase: DC008_23920.
  O-Phospho-L-homoserine <=> L-Threonine. O-Phospho-L-homoserine + H2O <=> L-Threonine + Orthophosphate (R01466, EC 4.2.3.1). Catalysed by threonine synthase: DC008_15455, DC008_23915.
  L-Threonine <=> Glycine. L-Threonine <=> Glycine + Acetaldehyde (R00751, EC 4.1.2.48). Catalysed by threonine aldolase: DC008_03615.
  L-Homoserine <=> L-Aspartate 4-semialdehyde. L-Homoserine + NAD+ <=> L-Aspartate 4-semialdehyde + NADH + H+ (R01773, EC 1.1.1.3). Catalysed by homoserine dehydrogenase: DC008_23910.
  L-Homoserine <=> L-Aspartate 4-semialdehyde. L-Homoserine + NADP+ <=> L-Aspartate 4-semialdehyde + NADPH + H+ (R01775, EC 1.1.1.3). Catalysed by homoserine dehydrogenase: DC008_23910.
  3-[(3aS,4S,7aS)-7a-Methyl-1,5-dioxo-octahydro-1H-inden-4-yl]propanoate <=> 3-[(3aS,4S,7aS)-7a-Methyl-1,5-dioxo-octahydro-1H-inden-4-yl]propanoyl-CoA. ATP + 3-[(3aS,4S,7aS)-7a-Methyl-1,5-dioxo-octahydro-1H-inden-4-yl]propanoate + CoA <=> AMP + Diphosphate + 3-[(3aS,4S,7aS)-7a-Methyl-1,5-dioxo-octahydro-1H-inden-4-yl]propanoyl-CoA (R10769, EC 6.2.1.41). Catalysed by HIP---CoA ligase: DC008_14850.
  L-Rhamnose <=> L-Rhamnulose (R02437, EC 5.3.1.14). Catalysed by L-rhamnose isomerase / sugar isomerase: rhaI (DC008_31250).
  L-Rhamnulose <=> L-Rhamnulose 1-phosphate. ATP + L-Rhamnulose <=> ADP + L-Rhamnulose 1-phosphate (R03014, EC 2.7.1.5). Catalysed by rhamnulokinase: DC008_31240.
  N-Succinyl-LL-2,6-diaminoheptanedioate <=> LL-2,6-Diaminoheptanedioate. N-Succinyl-LL-2,6-diaminoheptanedioate + H2O <=> Succinate + LL-2,6-Diaminoheptanedioate (R02734, EC 3.5.1.18). Catalysed by succinyl-diaminopimelate desuccinylase: DC008_22750.
  LL-2,6-Diaminoheptanedioate <=> meso-2,6-Diaminoheptanedioate (R02735, EC 5.1.1.7). Catalysed by diaminopimelate epimerase: DC008_26145.
  meso-2,6-Diaminoheptanedioate <=> L-Lysine. meso-2,6-Diaminoheptanedioate <=> L-Lysine + CO2 (R00451, EC 4.1.1.20). Catalysed by diaminopimelate decarboxylase: DC008_13870, lysA (DC008_23905).
  L-Fuculose 1-phosphate <=> (S)-Lactaldehyde + Glycerone phosphate. L-Fuculose 1-phosphate <=> Glycerone phosphate + (S)-Lactaldehyde (R02262, EC 4.1.2.17). Catalysed by L-fuculose-phosphate aldolase: DC008_07435.
  D-Fructose <=> D-Fructose 1-phosphate. Protein N(pi)-phospho-L-histidine + D-Fructose <=> Protein histidine + D-Fructose 1-phosphate (R03232, EC 2.7.1.202). Catalysed by fructose PTS system EIIBC or EIIC component: DC008_14545.
  2-Carboxy-2,5-dihydro-5-oxofuran-2-acetate <=> 3-Carboxy-cis,cis-muconate (R03307, EC 5.5.1.2). Catalysed by 3-carboxy-cis,cis-muconate cycloisomerase: pcaB (DC008_29375).
  2-Carboxy-2,5-dihydro-5-oxofuran-2-acetate <=> 2-Oxo-2,3-dihydrofuran-5-acetate. 2-Carboxy-2,5-dihydro-5-oxofuran-2-acetate <=> 2-Oxo-2,3-dihydrofuran-5-acetate + CO2 (R03470, EC 4.1.1.44). Catalysed by 4-carboxymuconolactone decarboxylase: DC008_07525; 3-oxoadipate enol-lactonase / 4-carboxymuconolactone decarboxylase: pcaC, DC008_29370.
  D-Allose 6-phosphate <=> D-Allulose 6-phosphate (R09030, EC 5.3.1.6). Catalysed by ribose 5-phosphate isomerase B: DC008_03305, DC008_11395.
  3-Hydroxy-3-(4-methylpent-3-en-1-yl)glutaryl-CoA <=> 7-Methyl-3-oxo-6-octenoyl-CoA. 3-Hydroxy-3-(4-methylpent-3-en-1-yl)glutaryl-CoA <=> 7-Methyl-3-oxo-6-octenoyl-CoA + Acetate (R08090, EC 4.1.3.4). Catalysed by hydroxymethylglutaryl-CoA lyase: DC008_12250.
  7-Methyl-3-oxo-6-octenoyl-CoA <=> 5-Methylhex-4-enoyl-CoA + Acetyl-CoA. 7-Methyl-3-oxo-6-octenoyl-CoA + CoA <=> 5-Methylhex-4-enoyl-CoA + Acetyl-CoA (R08091, EC 2.3.1.16). Catalysed by acetyl-CoA acyltransferase: DC008_08460, DC008_09960, DC008_04700, DC008_26995.
  (2E)-5-Methylhexa-2,4-dienoyl-CoA <=> 3-Hydroxy-5-methylhex-4-enoyl-CoA. (2E)-5-Methylhexa-2,4-dienoyl-CoA + H2O <=> 3-Hydroxy-5-methylhex-4-enoyl-CoA (R08093, EC 4.2.1.17). Catalysed by enoyl-CoA hydratase: DC008_24485; 3-hydroxyacyl-CoA dehydrogenase / enoyl-CoA hydratase / 3-hydroxybutyryl-CoA epimerase: DC008_29515.
  3-Hydroxy-5-methylhex-4-enoyl-CoA <=> 5-Methyl-3-oxo-4-hexenoyl-CoA. 3-Hydroxy-5-methylhex-4-enoyl-CoA + NAD+ <=> 5-Methyl-3-oxo-4-hexenoyl-CoA + NADH + H+ (R08094, EC 1.1.1.35). Catalysed by 3-hydroxyacyl-CoA dehydrogenase / enoyl-CoA hydratase / 3-hydroxybutyryl-CoA epimerase: DC008_29515.
  5-Methyl-3-oxo-4-hexenoyl-CoA <=> 3-Methylcrotonyl-CoA. 5-Methyl-3-oxo-4-hexenoyl-CoA + CoA <=> 3-Methylcrotonyl-CoA + Acetyl-CoA (R08095, EC 2.3.1.16). Catalysed by acetyl-CoA acyltransferase: DC008_08460, DC008_09960, DC008_04700, DC008_26995.
  O-Phospho-L-serine <=> 3-Phosphonooxypyruvate. O-Phospho-L-serine + 2-Oxoglutarate <=> 3-Phosphonooxypyruvate + L-Glutamate (R04173, EC 2.6.1.52). Catalysed by phosphoserine aminotransferase: serC (DC008_15200).
  2,3,4,5-Tetrahydrodipicolinate <=> (2S,4S)-4-Hydroxy-2,3,4,5-tetrahydrodipicolinate. 2,3,4,5-Tetrahydrodipicolinate + NAD+ + H2O <=> (2S,4S)-4-Hydroxy-2,3,4,5-tetrahydrodipicolinate + NADH + H+ (R04198, EC 1.17.1.8). Catalysed by 4-hydroxy-tetrahydrodipicolinate reductase: DC008_25855.
  2,3,4,5-Tetrahydrodipicolinate <=> (2S,4S)-4-Hydroxy-2,3,4,5-tetrahydrodipicolinate. 2,3,4,5-Tetrahydrodipicolinate + NADP+ + H2O <=> (2S,4S)-4-Hydroxy-2,3,4,5-tetrahydrodipicolinate + NADPH + H+ (R04199, EC 1.17.1.8). Catalysed by 4-hydroxy-tetrahydrodipicolinate reductase: DC008_25855.
  2,3,4,5-Tetrahydrodipicolinate <=> N-Succinyl-2-L-amino-6-oxoheptanedioate. Succinyl-CoA + 2,3,4,5-Tetrahydrodipicolinate + H2O <=> CoA + N-Succinyl-2-L-amino-6-oxoheptanedioate (R04365, EC 2.3.1.117). Catalysed by 2,3,4,5-tetrahydropyridine-2,6-dicarboxylate N-succinyltransferase: dapD (DC008_07790).
  N-Succinyl-LL-2,6-diaminoheptanedioate <=> N-Succinyl-2-L-amino-6-oxoheptanedioate. N-Succinyl-LL-2,6-diaminoheptanedioate + 2-Oxoglutarate <=> N-Succinyl-2-L-amino-6-oxoheptanedioate + L-Glutamate (R04475, EC 2.6.1.17). Catalysed by acetylornithine/N-succinyldiaminopimelate aminotransferase: DC008_05910; N-succinyldiaminopimelate aminotransferase: DC008_18520.
  (1E,3E)-4-Hydroxybuta-1,3-diene-1,2,4-tricarboxylate <=> (1E)-4-Oxobut-1-ene-1,2,4-tricarboxylate. (1E)-4-Oxobut-1-ene-1,2,4-tricarboxylate <=> (1E,3E)-4-Hydroxybuta-1,3-diene-1,2,4-tricarboxylate (R07839, EC 5.3.2.8). Catalysed by 4-oxalomesaconate tautomerase: DC008_30120.
  Chloroacetaldehyde <=> Chloroacetic acid. Chloroacetaldehyde + NAD+ + H2O <=> Chloroacetic acid + NADH + H+ (R05286, EC 1.2.1.3). Catalysed by aldehyde dehydrogenase (NAD+): DC008_06630, DC008_09910, DC008_19310, DC008_21915.
  Chloroacetic acid <=> Glycolate. Chloroacetic acid + H2O <=> Glycolate + Hydrochloric acid (R05287, EC 3.8.1.2, 3.8.1.3). Catalysed by 2-haloacid dehalogenase: DC008_00550; haloacetate dehalogenase: DC008_32085.
  trans-3-Chloro-2-propene-1-ol <=> trans-3-Chloroallyl aldehyde. trans-3-Chloro-2-propene-1-ol + NAD+ <=> trans-3-Chloroallyl aldehyde + NADH + H+ (R05233, EC 1.1.1.1). Catalysed by S-(hydroxymethyl)glutathione dehydrogenase / alcohol dehydrogenase: DC008_06625, DC008_09825; acetaldehyde dehydrogenase / alcohol dehydrogenase: DC008_00500; alcohol dehydrogenase, propanol-preferring: DC008_00430, DC008_01095, DC008_12045, DC008_30700, DC008_31750.
  trans-3-Chloroallyl aldehyde <=> trans-3-Chloroacrylic acid. trans-3-Chloroallyl aldehyde + H2O <=> trans-3-Chloroacrylic acid + 2 H+ (R05237, EC 1.2.1.3). Catalysed by aldehyde dehydrogenase (NAD+): DC008_06630, DC008_09910, DC008_19310, DC008_21915.
  cis-3-Chloro-2-propene-1-ol <=> cis-3-Chloroallyl aldehyde. cis-3-Chloro-2-propene-1-ol + NAD+ <=> cis-3-Chloroallyl aldehyde + NADH + H+ (R05234, EC 1.1.1.1). Catalysed by S-(hydroxymethyl)glutathione dehydrogenase / alcohol dehydrogenase: DC008_06625, DC008_09825; acetaldehyde dehydrogenase / alcohol dehydrogenase: DC008_00500; alcohol dehydrogenase, propanol-preferring: DC008_00430, DC008_01095, DC008_12045, DC008_30700, DC008_31750.
  cis-3-Chloroallyl aldehyde <=> cis-3-Chloroacrylic acid. cis-3-Chloroallyl aldehyde + H2O <=> cis-3-Chloroacrylic acid + 2 H+ (R05238, EC 1.2.1.3). Catalysed by aldehyde dehydrogenase (NAD+): DC008_06630, DC008_09910, DC008_19310, DC008_21915.
  Benzoylacetyl-CoA <=> Benzoyl-CoA. Benzoylacetyl-CoA + CoA <=> Benzoyl-CoA + Acetyl-CoA (R05506, EC 2.3.1.16). Catalysed by acetyl-CoA acyltransferase: DC008_08460, DC008_09960, DC008_04700, DC008_26995.
  Phenylpropanoate <=> cis-3-(Carboxy-ethyl)-3,5-cyclo-hexadiene-1,2-diol. Phenylpropanoate + Oxygen + NADH + H+ <=> cis-3-(Carboxy-ethyl)-3,5-cyclo-hexadiene-1,2-diol + NAD+ (R06782, EC 1.14.12.19). Catalysed by 3-phenylpropionate/trans-cinnamate dioxygenase ferredoxin reductase component: DC008_08915, DC008_10525.
  1-Hydroxymethylnaphthalene <=> 1-Naphthaldehyde. 1-Hydroxymethylnaphthalene + NAD+ <=> 1-Naphthaldehyde + NADH + H+ (R06917, EC 1.1.1.1). Catalysed by S-(hydroxymethyl)glutathione dehydrogenase / alcohol dehydrogenase: DC008_06625, DC008_09825; acetaldehyde dehydrogenase / alcohol dehydrogenase: DC008_00500; alcohol dehydrogenase, propanol-preferring: DC008_00430, DC008_01095, DC008_12045, DC008_30700, DC008_31750.
  (2-Naphthyl)methanol <=> 2-Naphthaldehyde. (2-Naphthyl)methanol + NAD+ <=> 2-Naphthaldehyde + NADH + H+ (R06927, EC 1.1.1.1). Catalysed by S-(hydroxymethyl)glutathione dehydrogenase / alcohol dehydrogenase: DC008_06625, DC008_09825; acetaldehyde dehydrogenase / alcohol dehydrogenase: DC008_00500; alcohol dehydrogenase, propanol-preferring: DC008_00430, DC008_01095, DC008_12045, DC008_30700, DC008_31750.
  2-Phenylacetamide <=> Phenylacetic acid. 2-Phenylacetamide + H2O <=> Phenylacetic acid + Ammonia (R02540, EC 3.5.1.4). Catalysed by amidase: DC008_20315, DC008_30500, DC008_30845.
  Benzamide <=> Benzoate. Benzamide + H2O <=> Benzoate + Ammonia (R05590, EC 3.5.1.4). Catalysed by amidase: DC008_20315, DC008_30500, DC008_30845.
  2,4-Diamino-6-nitrotoluene <=> 2,4-Diamino-6-hydroxylaminotoluene (R08034, EC 1.12.99.6). Catalysed by hydrogenase large subunit: DC008_03150; hydrogenase small subunit: DC008_03155.
  L-Fucose <=> L-Fucono-1,5-lactone. L-Fucose + NAD+ <=> L-Fucono-1,5-lactone + NADH + H+ (R08926, EC 1.1.1.122). Catalysed by D-threo-aldose 1-dehydrogenase: DC008_00270, DC008_30570, DC008_33465, DC008_34840.
  L-Fucono-1,5-lactone <=> L-Fuconate. L-Fucono-1,5-lactone + H2O <=> L-Fuconate (R10689, EC 3.1.1.120). Catalysed by L-fucono-1,5-lactonase: DC008_00265, DC008_34880.
  L-Fuconate <=> 2-Dehydro-3-deoxy-L-fuconate. L-Fuconate <=> 2-Dehydro-3-deoxy-L-fuconate + H2O (R03688, EC 4.2.1.68). Catalysed by L-fuconate dehydratase: DC008_00285.
  1D-chiro-Inositol <=> 1-Keto-D-chiro-inositol. 1D-chiro-Inositol + NAD+ <=> 1-Keto-D-chiro-inositol + NADH + H+ (R09951, EC 1.1.1.369). Catalysed by myo-inositol 2-dehydrogenase / D-chiro-inositol 1-dehydrogenase: DC008_28080, DC008_30055, DC008_30065.
  Methanesulfonic acid <=> Sulfite. Methanesulfonic acid + Reduced FMN + Oxygen <=> FMN + Sulfite + H2O + Formaldehyde (R10206, EC 1.14.14.34, 1.14.14.5). Catalysed by FMN reductase: DC008_19895, ssuE (DC008_30205); alkanesulfonate monooxygenase: DC008_30180.
  3,24-Dioxocholest-4-en-26-oyl-CoA <=> 3-Oxochol-4-en-24-oyl-CoA. 3,24-Dioxocholest-4-en-26-oyl-CoA + CoA <=> 3-Oxochol-4-en-24-oyl-CoA + Propanoyl-CoA (R13467, EC 2.3.1.16). Catalysed by acetyl-CoA acyltransferase: DC008_08460, DC008_09960, DC008_04700, DC008_26995.
  3,22-Dioxochol-4-en-24-oyl-CoA <=> 3-Oxopregnene-20-carboxyl-CoA. 3,22-Dioxochol-4-en-24-oyl-CoA + CoA <=> 3-Oxopregnene-20-carboxyl-CoA + Acetyl-CoA (R13471, EC 2.3.1.16). Catalysed by acetyl-CoA acyltransferase: DC008_08460, DC008_09960, DC008_04700, DC008_26995.
  3-Oxo-4,17-pregnadiene-20-carboxyl-CoA <=> 17-Hydroxy-3-oxo-4-pregnene-20-carboxyl-CoA. 3-Oxo-4,17-pregnadiene-20-carboxyl-CoA + H2O <=> 17-Hydroxy-3-oxo-4-pregnene-20-carboxyl-CoA (R13473, EC 4.2.1.-). Catalysed by 3-oxo-4,17-pregnadiene-20-carboxyl-CoA hydratase alpha subunit: DC008_17010.
  (2E)-3-[(3aS,4S,5R,7aS)-5-Hydroxy-7a-methyl-1-oxooctahydro-1H-inden-4-yl]prop-2-enoyl-CoA <=> 3-[(3aS,4S,5R,7aS)-5-Hydroxy-7a-methyl-1-oxooctahydro-1H-inden-4-yl]-3-hydroxypropanoyl-CoA. (2E)-3-[(3aS,4S,5R,7aS)-5-Hydroxy-7a-methyl-1-oxooctahydro-1H-inden-4-yl]prop-2-enoyl-CoA + H2O <=> 3-[(3aS,4S,5R,7aS)-5-Hydroxy-7a-methyl-1-oxooctahydro-1H-inden-4-yl]-3-hydroxypropanoyl-CoA (R13477, EC 4.2.1.-). Catalysed by enoyl-CoA hydratase: DC008_06590.
  3-[(3aS,4S,5R,7aS)-5-Hydroxy-7a-methyl-1-oxooctahydro-1H-inden-4-yl]-3-oxopropanoyl-CoA <=> (3aS,4S,5R,7aS)-5-Hydroxy-7a-methyl-1-oxooctahydro-1H-indene-4-carboxyl-CoA + Acetyl-CoA. 3-[(3aS,4S,5R,7aS)-5-Hydroxy-7a-methyl-1-oxooctahydro-1H-inden-4-yl]-3-oxopropanoyl-CoA + CoA <=> (3aS,4S,5R,7aS)-5-Hydroxy-7a-methyl-1-oxooctahydro-1H-indene-4-carboxyl-CoA + Acetyl-CoA (R13479, EC 2.3.1.16). Catalysed by acetyl-CoA acyltransferase: DC008_08460, DC008_09960, DC008_04700, DC008_26995.
  9-Carboxy-6-methyl-3,7-dioxononanoyl-CoA <=> 7-Carboxy-4-methyl-5-oxoheptanoyl-CoA. 9-Carboxy-6-methyl-3,7-dioxononanoyl-CoA + CoA <=> 7-Carboxy-4-methyl-5-oxoheptanoyl-CoA + Acetyl-CoA (R13483, EC 2.3.1.16). Catalysed by acetyl-CoA acyltransferase: DC008_08460, DC008_09960, DC008_04700, DC008_26995.

Other genes on the map:
  DC008_29500: carnitine dehydratase [K01796; EC 5.1.99.4]
  DC008_08440: enoyl-CoA hydratase family protein [K28227; EC 4.1.-.-]

Modules complete in this genome:
  Ectoine biosynthesis, aspartate => ectoine (M00033)
  Pentose phosphate pathway (Pentose phosphate cycle) (M00004)
  Pentose phosphate pathway, oxidative phase, glucose-6P => ribulose-5P (M00006)
  Pentose phosphate pathway, non-oxidative phase, fructose-6P => ribose-5P (M00007)
  Assimilatory sulfate reduction, sulfate => H2S (M00176)
  Phosphate acetyltransferase-acetate kinase pathway, acetyl-CoA => acetate (M00579)
  CAM (Crassulacean acid metabolism), dark (M00168)
